One subsystem of bin.2 (chinnyy/Gapseq_sponge_MAGs), a genome-scale metabolic model of an organism or community that the file does not name: 5 reactions and 2 genes.
The model file names no subsystems; reactions are grouped by the subsystem or pathway that their identifiers have in BiGG, VMH, KEGG or MetaCyc, so a group may be only a fragment of its pathway.

1. D-glucose-6-phosphate:NADP+ 1-oxidoreductase, EC 1.1.1.49
   NADP + D-glucose-6-phosphate ⇌ H+ + NADPH + 6-phospho-D-glucono-1-5-lactone  (cytosol)
   Genes: contig_16_1751233_1750169

2. beta-D-Glucose-6-phosphate:NADP+ 1-oxoreductase, EC 1.1.1.49
   NADP + beta-D-Glucose 6-phosphate ⇌ H+ + NADPH + 6-phospho-D-glucono-1-5-lactone  (cytosol)
   Genes: contig_16_1751233_1750169

3. D-glucose-6-phosphate:NADP+ 1-oxidoreductase, EC 1.1.1.49
   NADP + 6-O-phosphonato-alpha-D-glucopyranose ⇌ H+ + NADPH + 6-phospho-D-glucono-1-5-lactone  (cytosol)
   Genes: contig_16_1751233_1750169

4. 6-Phospho-D-gluconate:NADP+ 2-oxidoreductase (decarboxylating), EC 1.1.1.44
   NADP + 6-Phospho-D-gluconate → CO2 + NADPH + D-Ribulose5-phosphate  (cytosol)
   Genes: contig_16_1740056_1739133

5. rxn11040, EC 1.1.1.44
   NAD + 6-Phospho-D-gluconate → CO2 + NADH + D-Ribulose5-phosphate  (cytosol)
   Genes: contig_16_1740056_1739133

Genes: contig_16_1751233_1750169, contig_16_1740056_1739133

Subsystem: pentose phosphate pathway (oxidative branch) I